A KEGG organism pathway
Organism: Cellulomonas sp. C5510 (Prokaryotes > Bacteria > Actinomycetota > Cellulomonas)
Genes are placed on KEGG's reference pathway by orthology. The organism may not use every step.

Reaction sequence 1 (genes listed for only part of it)
Step 1: 6-Sulfo-beta-D-quinovose <=> 6-Deoxy-6-sulfo-D-fructose (R10765, EC 5.3.1.31). Catalysed by sulfoquinovose isomerase: K5O09_04670.
Step 2: 6-Deoxy-6-sulfo-D-fructose => 6-Deoxy-6-sulfo-D-fructose 1-phosphate. Reaction R10970. No gene is listed for this step.
Step 3: 6-Deoxy-6-sulfo-D-fructose 1-phosphate => (2S)-3-Sulfolactaldehyde. 6-Deoxy-6-sulfo-D-fructose 1-phosphate <=> Glycerone phosphate + (2S)-3-Sulfolactaldehyde (R10760, EC 4.1.2.57). Catalysed by sulfofructosephosphate aldolase: K5O09_17395.
Step 4: (2S)-3-Sulfolactaldehyde => (2S)-2,3-Dihydroxypropane-1-sulfonate. Reaction R10719. No gene is listed for this step.

Name of this pathway: Sulfoquinovose metabolism - Cellulomonas sp. C5510
KEGG pathway celc00566
